modelSCE_Hemoglobin (edkerk/pcSecYeastSpecies): Reactions with no subsystem (part 88 of 121)
Organism: Saccharomyces cerevisiae S288C
21256 reactions and 874 genes.

18383. r_YGL027C_peptide_translation
   3338 H2O + 1669 ATP + 1669 GTP + 36 Ala-tRNA(Ala) + 33 Arg-tRNA(Arg) + 48 Asn-tRNA(Asn) + 52 Asp-tRNA(Asp) + 8 Cys-tRNA(Cys) + 32 Gln-tRNA(Gln) + 71 Glu-tRNA(Glu) + 50 Gly-tRNA(Gly) + 18 His-tRNA(His) + 52 Ile-tRNA(Ile) + 78 Leu-tRNA(Leu) + 51 Lys-tRNA(Lys) + 20 Met-tRNA(Met) + 49 Phe-tRNA(Phe) + 37 Pro-tRNA(Pro) + 60 Ser-tRNA(Ser) + 36 Thr-tRNA(Thr) + 19 Trp-tRNA(Trp) + 41 Tyr-tRNA(Tyr) + 43 Val-tRNA(Val) -> 3338 H+ + 3338 phosphate + 1669 ADP + 1669 GDP + 36 tRNA(Ala) + 33 tRNA(Arg) + 48 tRNA(Asn) + 52 tRNA(Asp) + 8 tRNA(Cys) + 32 tRNA(Gln) + 71 tRNA(Glu) + 50 tRNA(Gly) + 18 tRNA(His) + 52 tRNA(Ile) + 78 tRNA(Leu) + 51 tRNA(Lys) + 20 tRNA(Met) + 49 tRNA(Phe) + 37 tRNA(Pro) + 60 tRNA(Ser) + 36 tRNA(Thr) + 19 tRNA(Trp) + 41 tRNA(Tyr) + 43 tRNA(Val) + YGL027C_peptide  (cytoplasm)

18384. r_YGL037C_peptide_translation
   870 H2O + 435 ATP + 435 GTP + 9 Ala-tRNA(Ala) + 7 Arg-tRNA(Arg) + 9 Asn-tRNA(Asn) + 21 Asp-tRNA(Asp) + 2 Cys-tRNA(Cys) + 6 Gln-tRNA(Gln) + 12 Glu-tRNA(Glu) + 8 Gly-tRNA(Gly) + 12 His-tRNA(His) + 16 Ile-tRNA(Ile) + 14 Leu-tRNA(Leu) + 18 Lys-tRNA(Lys) + 6 Met-tRNA(Met) + 5 Phe-tRNA(Phe) + 10 Pro-tRNA(Pro) + 12 Ser-tRNA(Ser) + 15 Thr-tRNA(Thr) + 5 Trp-tRNA(Trp) + 10 Tyr-tRNA(Tyr) + 20 Val-tRNA(Val) -> 870 H+ + 870 phosphate + 435 ADP + 435 GDP + 9 tRNA(Ala) + 7 tRNA(Arg) + 9 tRNA(Asn) + 21 tRNA(Asp) + 2 tRNA(Cys) + 6 tRNA(Gln) + 12 tRNA(Glu) + 8 tRNA(Gly) + 12 tRNA(His) + 16 tRNA(Ile) + 14 tRNA(Leu) + 18 tRNA(Lys) + 6 tRNA(Met) + 5 tRNA(Phe) + 10 tRNA(Pro) + 12 tRNA(Ser) + 15 tRNA(Thr) + 5 tRNA(Trp) + 10 tRNA(Tyr) + 20 tRNA(Val) + YGL037C_peptide  (cytoplasm)

18385. r_YGL038C_peptide_translation
   1926 H2O + 963 ATP + 963 GTP + 19 Ala-tRNA(Ala) + 18 Arg-tRNA(Arg) + 31 Asn-tRNA(Asn) + 38 Asp-tRNA(Asp) + Cys-tRNA(Cys) + 21 Gln-tRNA(Gln) + 18 Glu-tRNA(Glu) + 17 Gly-tRNA(Gly) + 11 His-tRNA(His) + 35 Ile-tRNA(Ile) + 44 Leu-tRNA(Leu) + 38 Lys-tRNA(Lys) + 13 Met-tRNA(Met) + 22 Phe-tRNA(Phe) + 30 Pro-tRNA(Pro) + 51 Ser-tRNA(Ser) + 23 Thr-tRNA(Thr) + 11 Trp-tRNA(Trp) + 18 Tyr-tRNA(Tyr) + 22 Val-tRNA(Val) -> 1926 H+ + 1926 phosphate + 963 ADP + 963 GDP + 19 tRNA(Ala) + 18 tRNA(Arg) + 31 tRNA(Asn) + 38 tRNA(Asp) + tRNA(Cys) + 21 tRNA(Gln) + 18 tRNA(Glu) + 17 tRNA(Gly) + 11 tRNA(His) + 35 tRNA(Ile) + 44 tRNA(Leu) + 38 tRNA(Lys) + 13 tRNA(Met) + 22 tRNA(Phe) + 30 tRNA(Pro) + 51 tRNA(Ser) + 23 tRNA(Thr) + 11 tRNA(Trp) + 18 tRNA(Tyr) + 22 tRNA(Val) + YGL038C_peptide  (cytoplasm)

18386. r_YGL040C_peptide_translation
   1374 H2O + 687 ATP + 687 GTP + 34 Ala-tRNA(Ala) + 21 Arg-tRNA(Arg) + 13 Asn-tRNA(Asn) + 24 Asp-tRNA(Asp) + 9 Cys-tRNA(Cys) + 6 Gln-tRNA(Gln) + 19 Glu-tRNA(Glu) + 26 Gly-tRNA(Gly) + 9 His-tRNA(His) + 26 Ile-tRNA(Ile) + 34 Leu-tRNA(Leu) + 15 Lys-tRNA(Lys) + 7 Met-tRNA(Met) + 14 Phe-tRNA(Phe) + 20 Pro-tRNA(Pro) + 19 Ser-tRNA(Ser) + 13 Thr-tRNA(Thr) + 2 Trp-tRNA(Trp) + 14 Tyr-tRNA(Tyr) + 18 Val-tRNA(Val) -> 1374 H+ + 1374 phosphate + 687 ADP + 687 GDP + 34 tRNA(Ala) + 21 tRNA(Arg) + 13 tRNA(Asn) + 24 tRNA(Asp) + 9 tRNA(Cys) + 6 tRNA(Gln) + 19 tRNA(Glu) + 26 tRNA(Gly) + 9 tRNA(His) + 26 tRNA(Ile) + 34 tRNA(Leu) + 15 tRNA(Lys) + 7 tRNA(Met) + 14 tRNA(Phe) + 20 tRNA(Pro) + 19 tRNA(Ser) + 13 tRNA(Thr) + 2 tRNA(Trp) + 14 tRNA(Tyr) + 18 tRNA(Val) + YGL040C_peptide  (cytoplasm)

18387. r_YGL047W_peptide_translation
   814 H2O + 407 ATP + 407 GTP + 8 Ala-tRNA(Ala) + 9 Arg-tRNA(Arg) + 6 Asn-tRNA(Asn) + 10 Asp-tRNA(Asp) + 6 Cys-tRNA(Cys) + 13 Gln-tRNA(Gln) + 13 Glu-tRNA(Glu) + 15 Gly-tRNA(Gly) + 4 His-tRNA(His) + 16 Ile-tRNA(Ile) + 20 Leu-tRNA(Leu) + 10 Lys-tRNA(Lys) + 5 Met-tRNA(Met) + 12 Phe-tRNA(Phe) + 8 Pro-tRNA(Pro) + 17 Ser-tRNA(Ser) + 9 Thr-tRNA(Thr) + Trp-tRNA(Trp) + 6 Tyr-tRNA(Tyr) + 15 Val-tRNA(Val) -> 814 H+ + 814 phosphate + 407 ADP + 407 GDP + 8 tRNA(Ala) + 9 tRNA(Arg) + 6 tRNA(Asn) + 10 tRNA(Asp) + 6 tRNA(Cys) + 13 tRNA(Gln) + 13 tRNA(Glu) + 15 tRNA(Gly) + 4 tRNA(His) + 16 tRNA(Ile) + 20 tRNA(Leu) + 10 tRNA(Lys) + 5 tRNA(Met) + 12 tRNA(Phe) + 8 tRNA(Pro) + 17 tRNA(Ser) + 9 tRNA(Thr) + tRNA(Trp) + 6 tRNA(Tyr) + 15 tRNA(Val) + YGL047W_peptide  (cytoplasm)

18388. r_YGL055W_peptide_translation
   2046 H2O + 1023 ATP + 1023 GTP + 35 Ala-tRNA(Ala) + 22 Arg-tRNA(Arg) + 24 Asn-tRNA(Asn) + 28 Asp-tRNA(Asp) + 4 Cys-tRNA(Cys) + 15 Gln-tRNA(Gln) + 23 Glu-tRNA(Glu) + 37 Gly-tRNA(Gly) + 21 His-tRNA(His) + 38 Ile-tRNA(Ile) + 42 Leu-tRNA(Leu) + 38 Lys-tRNA(Lys) + 15 Met-tRNA(Met) + 25 Phe-tRNA(Phe) + 18 Pro-tRNA(Pro) + 31 Ser-tRNA(Ser) + 29 Thr-tRNA(Thr) + 15 Trp-tRNA(Trp) + 24 Tyr-tRNA(Tyr) + 27 Val-tRNA(Val) -> 2046 H+ + 2046 phosphate + 1023 ADP + 1023 GDP + 35 tRNA(Ala) + 22 tRNA(Arg) + 24 tRNA(Asn) + 28 tRNA(Asp) + 4 tRNA(Cys) + 15 tRNA(Gln) + 23 tRNA(Glu) + 37 tRNA(Gly) + 21 tRNA(His) + 38 tRNA(Ile) + 42 tRNA(Leu) + 38 tRNA(Lys) + 15 tRNA(Met) + 25 tRNA(Phe) + 18 tRNA(Pro) + 31 tRNA(Ser) + 29 tRNA(Thr) + 15 tRNA(Trp) + 24 tRNA(Tyr) + 27 tRNA(Val) + YGL055W_peptide  (cytoplasm)

18389. r_YGL062W_peptide_translation
   4718 H2O + 2359 ATP + 2359 GTP + 102 Ala-tRNA(Ala) + 66 Arg-tRNA(Arg) + 46 Asn-tRNA(Asn) + 77 Asp-tRNA(Asp) + 12 Cys-tRNA(Cys) + 50 Gln-tRNA(Gln) + 75 Glu-tRNA(Glu) + 90 Gly-tRNA(Gly) + 29 His-tRNA(His) + 72 Ile-tRNA(Ile) + 104 Leu-tRNA(Leu) + 65 Lys-tRNA(Lys) + 27 Met-tRNA(Met) + 47 Phe-tRNA(Phe) + 55 Pro-tRNA(Pro) + 60 Ser-tRNA(Ser) + 63 Thr-tRNA(Thr) + 8 Trp-tRNA(Trp) + 31 Tyr-tRNA(Tyr) + 100 Val-tRNA(Val) -> 4718 H+ + 4718 phosphate + 2359 ADP + 2359 GDP + 102 tRNA(Ala) + 66 tRNA(Arg) + 46 tRNA(Asn) + 77 tRNA(Asp) + 12 tRNA(Cys) + 50 tRNA(Gln) + 75 tRNA(Glu) + 90 tRNA(Gly) + 29 tRNA(His) + 72 tRNA(Ile) + 104 tRNA(Leu) + 65 tRNA(Lys) + 27 tRNA(Met) + 47 tRNA(Phe) + 55 tRNA(Pro) + 60 tRNA(Ser) + 63 tRNA(Thr) + 8 tRNA(Trp) + 31 tRNA(Tyr) + 100 tRNA(Val) + YGL062W_peptide  (cytoplasm)

18390. r_YGL063W_peptide_translation
   1486 H2O + 743 ATP + 743 GTP + 27 Ala-tRNA(Ala) + 28 Arg-tRNA(Arg) + 16 Asn-tRNA(Asn) + 15 Asp-tRNA(Asp) + 11 Cys-tRNA(Cys) + 18 Gln-tRNA(Gln) + 20 Glu-tRNA(Glu) + 26 Gly-tRNA(Gly) + 11 His-tRNA(His) + 20 Ile-tRNA(Ile) + 40 Leu-tRNA(Leu) + 16 Lys-tRNA(Lys) + 10 Met-tRNA(Met) + 15 Phe-tRNA(Phe) + 21 Pro-tRNA(Pro) + 21 Ser-tRNA(Ser) + 17 Thr-tRNA(Thr) + 5 Trp-tRNA(Trp) + 14 Tyr-tRNA(Tyr) + 20 Val-tRNA(Val) -> 1486 H+ + 1486 phosphate + 743 ADP + 743 GDP + 27 tRNA(Ala) + 28 tRNA(Arg) + 16 tRNA(Asn) + 15 tRNA(Asp) + 11 tRNA(Cys) + 18 tRNA(Gln) + 20 tRNA(Glu) + 26 tRNA(Gly) + 11 tRNA(His) + 20 tRNA(Ile) + 40 tRNA(Leu) + 16 tRNA(Lys) + 10 tRNA(Met) + 15 tRNA(Phe) + 21 tRNA(Pro) + 21 tRNA(Ser) + 17 tRNA(Thr) + 5 tRNA(Trp) + 14 tRNA(Tyr) + 20 tRNA(Val) + YGL063W_peptide  (cytoplasm)

18391. r_YGL065C_peptide_translation
   2018 H2O + 1009 ATP + 1009 GTP + 30 Ala-tRNA(Ala) + 15 Arg-tRNA(Arg) + 25 Asn-tRNA(Asn) + 22 Asp-tRNA(Asp) + 6 Cys-tRNA(Cys) + 19 Gln-tRNA(Gln) + 37 Glu-tRNA(Glu) + 22 Gly-tRNA(Gly) + 10 His-tRNA(His) + 43 Ile-tRNA(Ile) + 53 Leu-tRNA(Leu) + 37 Lys-tRNA(Lys) + 9 Met-tRNA(Met) + 37 Phe-tRNA(Phe) + 19 Pro-tRNA(Pro) + 32 Ser-tRNA(Ser) + 23 Thr-tRNA(Thr) + 7 Trp-tRNA(Trp) + 25 Tyr-tRNA(Tyr) + 33 Val-tRNA(Val) -> 2018 H+ + 2018 phosphate + 1009 ADP + 1009 GDP + 30 tRNA(Ala) + 15 tRNA(Arg) + 25 tRNA(Asn) + 22 tRNA(Asp) + 6 tRNA(Cys) + 19 tRNA(Gln) + 37 tRNA(Glu) + 22 tRNA(Gly) + 10 tRNA(His) + 43 tRNA(Ile) + 53 tRNA(Leu) + 37 tRNA(Lys) + 9 tRNA(Met) + 37 tRNA(Phe) + 19 tRNA(Pro) + 32 tRNA(Ser) + 23 tRNA(Thr) + 7 tRNA(Trp) + 25 tRNA(Tyr) + 33 tRNA(Val) + YGL065C_peptide  (cytoplasm)

18392. r_YGL067W_peptide_translation
   1542 H2O + 771 ATP + 771 GTP + 16 Ala-tRNA(Ala) + 16 Arg-tRNA(Arg) + 27 Asn-tRNA(Asn) + 20 Asp-tRNA(Asp) + 13 Cys-tRNA(Cys) + 10 Gln-tRNA(Gln) + 23 Glu-tRNA(Glu) + 20 Gly-tRNA(Gly) + 6 His-tRNA(His) + 29 Ile-tRNA(Ile) + 33 Leu-tRNA(Leu) + 23 Lys-tRNA(Lys) + 5 Met-tRNA(Met) + 23 Phe-tRNA(Phe) + 17 Pro-tRNA(Pro) + 35 Ser-tRNA(Ser) + 26 Thr-tRNA(Thr) + 5 Trp-tRNA(Trp) + 16 Tyr-tRNA(Tyr) + 22 Val-tRNA(Val) -> 1542 H+ + 1542 phosphate + 771 ADP + 771 GDP + 16 tRNA(Ala) + 16 tRNA(Arg) + 27 tRNA(Asn) + 20 tRNA(Asp) + 13 tRNA(Cys) + 10 tRNA(Gln) + 23 tRNA(Glu) + 20 tRNA(Gly) + 6 tRNA(His) + 29 tRNA(Ile) + 33 tRNA(Leu) + 23 tRNA(Lys) + 5 tRNA(Met) + 23 tRNA(Phe) + 17 tRNA(Pro) + 35 tRNA(Ser) + 26 tRNA(Thr) + 5 tRNA(Trp) + 16 tRNA(Tyr) + 22 tRNA(Val) + YGL067W_peptide  (cytoplasm)

18393. r_YGL077C_peptide_translation
   2258 H2O + 1129 ATP + 1129 GTP + 46 Ala-tRNA(Ala) + 12 Arg-tRNA(Arg) + 23 Asn-tRNA(Asn) + 17 Asp-tRNA(Asp) + 16 Cys-tRNA(Cys) + 9 Gln-tRNA(Gln) + 23 Glu-tRNA(Glu) + 43 Gly-tRNA(Gly) + 14 His-tRNA(His) + 45 Ile-tRNA(Ile) + 54 Leu-tRNA(Leu) + 24 Lys-tRNA(Lys) + 16 Met-tRNA(Met) + 43 Phe-tRNA(Phe) + 22 Pro-tRNA(Pro) + 57 Ser-tRNA(Ser) + 28 Thr-tRNA(Thr) + 15 Trp-tRNA(Trp) + 19 Tyr-tRNA(Tyr) + 38 Val-tRNA(Val) -> 2258 H+ + 2258 phosphate + 1129 ADP + 1129 GDP + 46 tRNA(Ala) + 12 tRNA(Arg) + 23 tRNA(Asn) + 17 tRNA(Asp) + 16 tRNA(Cys) + 9 tRNA(Gln) + 23 tRNA(Glu) + 43 tRNA(Gly) + 14 tRNA(His) + 45 tRNA(Ile) + 54 tRNA(Leu) + 24 tRNA(Lys) + 16 tRNA(Met) + 43 tRNA(Phe) + 22 tRNA(Pro) + 57 tRNA(Ser) + 28 tRNA(Thr) + 15 tRNA(Trp) + 19 tRNA(Tyr) + 38 tRNA(Val) + YGL077C_peptide  (cytoplasm)

18394. r_YGL080W_peptide_translation
   526 H2O + 263 ATP + 263 GTP + 10 Ala-tRNA(Ala) + 3 Arg-tRNA(Arg) + 4 Asn-tRNA(Asn) + 4 Asp-tRNA(Asp) + Cys-tRNA(Cys) + 6 Gln-tRNA(Gln) + 7 Glu-tRNA(Glu) + 7 Gly-tRNA(Gly) + 2 His-tRNA(His) + 7 Ile-tRNA(Ile) + 12 Leu-tRNA(Leu) + 15 Lys-tRNA(Lys) + 4 Met-tRNA(Met) + 9 Phe-tRNA(Phe) + 6 Pro-tRNA(Pro) + 7 Ser-tRNA(Ser) + 11 Thr-tRNA(Thr) + 2 Trp-tRNA(Trp) + 9 Tyr-tRNA(Tyr) + 5 Val-tRNA(Val) -> 526 H+ + 526 phosphate + 263 ADP + 263 GDP + 10 tRNA(Ala) + 3 tRNA(Arg) + 4 tRNA(Asn) + 4 tRNA(Asp) + tRNA(Cys) + 6 tRNA(Gln) + 7 tRNA(Glu) + 7 tRNA(Gly) + 2 tRNA(His) + 7 tRNA(Ile) + 12 tRNA(Leu) + 15 tRNA(Lys) + 4 tRNA(Met) + 9 tRNA(Phe) + 6 tRNA(Pro) + 7 tRNA(Ser) + 11 tRNA(Thr) + 2 tRNA(Trp) + 9 tRNA(Tyr) + 5 tRNA(Val) + YGL080W_peptide  (cytoplasm)

18395. r_YGL084C_peptide_translation
   2246 H2O + 1123 ATP + 1123 GTP + 36 Ala-tRNA(Ala) + 29 Arg-tRNA(Arg) + 27 Asn-tRNA(Asn) + 20 Asp-tRNA(Asp) + 6 Cys-tRNA(Cys) + 9 Gln-tRNA(Gln) + 18 Glu-tRNA(Glu) + 21 Gly-tRNA(Gly) + 14 His-tRNA(His) + 55 Ile-tRNA(Ile) + 71 Leu-tRNA(Leu) + 28 Lys-tRNA(Lys) + 13 Met-tRNA(Met) + 45 Phe-tRNA(Phe) + 20 Pro-tRNA(Pro) + 44 Ser-tRNA(Ser) + 25 Thr-tRNA(Thr) + 18 Trp-tRNA(Trp) + 28 Tyr-tRNA(Tyr) + 34 Val-tRNA(Val) -> 2246 H+ + 2246 phosphate + 1123 ADP + 1123 GDP + 36 tRNA(Ala) + 29 tRNA(Arg) + 27 tRNA(Asn) + 20 tRNA(Asp) + 6 tRNA(Cys) + 9 tRNA(Gln) + 18 tRNA(Glu) + 21 tRNA(Gly) + 14 tRNA(His) + 55 tRNA(Ile) + 71 tRNA(Leu) + 28 tRNA(Lys) + 13 tRNA(Met) + 45 tRNA(Phe) + 20 tRNA(Pro) + 44 tRNA(Ser) + 25 tRNA(Thr) + 18 tRNA(Trp) + 28 tRNA(Tyr) + 34 tRNA(Val) + YGL084C_peptide  (cytoplasm)

18396. r_YGL104C_peptide_translation
   1950 H2O + 975 ATP + 975 GTP + 22 Ala-tRNA(Ala) + 20 Arg-tRNA(Arg) + 22 Asn-tRNA(Asn) + 12 Asp-tRNA(Asp) + 11 Cys-tRNA(Cys) + 18 Gln-tRNA(Gln) + 13 Glu-tRNA(Glu) + 35 Gly-tRNA(Gly) + 8 His-tRNA(His) + 62 Ile-tRNA(Ile) + 55 Leu-tRNA(Leu) + 19 Lys-tRNA(Lys) + 15 Met-tRNA(Met) + 27 Phe-tRNA(Phe) + 19 Pro-tRNA(Pro) + 45 Ser-tRNA(Ser) + 25 Thr-tRNA(Thr) + 10 Trp-tRNA(Trp) + 16 Tyr-tRNA(Tyr) + 33 Val-tRNA(Val) -> 1950 H+ + 1950 phosphate + 975 ADP + 975 GDP + 22 tRNA(Ala) + 20 tRNA(Arg) + 22 tRNA(Asn) + 12 tRNA(Asp) + 11 tRNA(Cys) + 18 tRNA(Gln) + 13 tRNA(Glu) + 35 tRNA(Gly) + 8 tRNA(His) + 62 tRNA(Ile) + 55 tRNA(Leu) + 19 tRNA(Lys) + 15 tRNA(Met) + 27 tRNA(Phe) + 19 tRNA(Pro) + 45 tRNA(Ser) + 25 tRNA(Thr) + 10 tRNA(Trp) + 16 tRNA(Tyr) + 33 tRNA(Val) + YGL104C_peptide  (cytoplasm)

18397. r_YGL119W_peptide_translation
   2010 H2O + 1005 ATP + 1005 GTP + 35 Ala-tRNA(Ala) + 30 Arg-tRNA(Arg) + 22 Asn-tRNA(Asn) + 23 Asp-tRNA(Asp) + 6 Cys-tRNA(Cys) + 15 Gln-tRNA(Gln) + 36 Glu-tRNA(Glu) + 26 Gly-tRNA(Gly) + 8 His-tRNA(His) + 27 Ile-tRNA(Ile) + 55 Leu-tRNA(Leu) + 46 Lys-tRNA(Lys) + 18 Met-tRNA(Met) + 22 Phe-tRNA(Phe) + 18 Pro-tRNA(Pro) + 44 Ser-tRNA(Ser) + 27 Thr-tRNA(Thr) + 4 Trp-tRNA(Trp) + 15 Tyr-tRNA(Tyr) + 25 Val-tRNA(Val) -> 2010 H+ + 2010 phosphate + 1005 ADP + 1005 GDP + 35 tRNA(Ala) + 30 tRNA(Arg) + 22 tRNA(Asn) + 23 tRNA(Asp) + 6 tRNA(Cys) + 15 tRNA(Gln) + 36 tRNA(Glu) + 26 tRNA(Gly) + 8 tRNA(His) + 27 tRNA(Ile) + 55 tRNA(Leu) + 46 tRNA(Lys) + 18 tRNA(Met) + 22 tRNA(Phe) + 18 tRNA(Pro) + 44 tRNA(Ser) + 27 tRNA(Thr) + 4 tRNA(Trp) + 15 tRNA(Tyr) + 25 tRNA(Val) + YGL119W_peptide  (cytoplasm)

18398. r_YGL125W_peptide_translation
   2406 H2O + 1203 ATP + 1203 GTP + 30 Ala-tRNA(Ala) + 22 Arg-tRNA(Arg) + 37 Asn-tRNA(Asn) + 44 Asp-tRNA(Asp) + 10 Cys-tRNA(Cys) + 27 Gln-tRNA(Gln) + 30 Glu-tRNA(Glu) + 32 Gly-tRNA(Gly) + 17 His-tRNA(His) + 52 Ile-tRNA(Ile) + 60 Leu-tRNA(Leu) + 35 Lys-tRNA(Lys) + 15 Met-tRNA(Met) + 23 Phe-tRNA(Phe) + 37 Pro-tRNA(Pro) + 40 Ser-tRNA(Ser) + 27 Thr-tRNA(Thr) + 13 Trp-tRNA(Trp) + 25 Tyr-tRNA(Tyr) + 25 Val-tRNA(Val) -> 2406 H+ + 2406 phosphate + 1203 ADP + 1203 GDP + 30 tRNA(Ala) + 22 tRNA(Arg) + 37 tRNA(Asn) + 44 tRNA(Asp) + 10 tRNA(Cys) + 27 tRNA(Gln) + 30 tRNA(Glu) + 32 tRNA(Gly) + 17 tRNA(His) + 52 tRNA(Ile) + 60 tRNA(Leu) + 35 tRNA(Lys) + 15 tRNA(Met) + 23 tRNA(Phe) + 37 tRNA(Pro) + 40 tRNA(Ser) + 27 tRNA(Thr) + 13 tRNA(Trp) + 25 tRNA(Tyr) + 25 tRNA(Val) + YGL125W_peptide  (cytoplasm)

18399. r_YGL142C_peptide_translation
   2470 H2O + 1235 ATP + 1235 GTP + 29 Ala-tRNA(Ala) + 27 Arg-tRNA(Arg) + 15 Asn-tRNA(Asn) + 26 Asp-tRNA(Asp) + 4 Cys-tRNA(Cys) + 13 Gln-tRNA(Gln) + 32 Glu-tRNA(Glu) + 22 Gly-tRNA(Gly) + 17 His-tRNA(His) + 44 Ile-tRNA(Ile) + 89 Leu-tRNA(Leu) + 35 Lys-tRNA(Lys) + 11 Met-tRNA(Met) + 65 Phe-tRNA(Phe) + 33 Pro-tRNA(Pro) + 52 Ser-tRNA(Ser) + 28 Thr-tRNA(Thr) + 15 Trp-tRNA(Trp) + 32 Tyr-tRNA(Tyr) + 28 Val-tRNA(Val) -> 2470 H+ + 2470 phosphate + 1235 ADP + 1235 GDP + 29 tRNA(Ala) + 27 tRNA(Arg) + 15 tRNA(Asn) + 26 tRNA(Asp) + 4 tRNA(Cys) + 13 tRNA(Gln) + 32 tRNA(Glu) + 22 tRNA(Gly) + 17 tRNA(His) + 44 tRNA(Ile) + 89 tRNA(Leu) + 35 tRNA(Lys) + 11 tRNA(Met) + 65 tRNA(Phe) + 33 tRNA(Pro) + 52 tRNA(Ser) + 28 tRNA(Thr) + 15 tRNA(Trp) + 32 tRNA(Tyr) + 28 tRNA(Val) + YGL142C_peptide  (cytoplasm)

18400. r_YGL148W_peptide_translation
   1510 H2O + 755 ATP + 755 GTP + 28 Ala-tRNA(Ala) + 22 Arg-tRNA(Arg) + 13 Asn-tRNA(Asn) + 20 Asp-tRNA(Asp) + 5 Cys-tRNA(Cys) + 13 Gln-tRNA(Gln) + 25 Glu-tRNA(Glu) + 36 Gly-tRNA(Gly) + 8 His-tRNA(His) + 24 Ile-tRNA(Ile) + 20 Leu-tRNA(Leu) + 24 Lys-tRNA(Lys) + 12 Met-tRNA(Met) + 17 Phe-tRNA(Phe) + 21 Pro-tRNA(Pro) + 31 Ser-tRNA(Ser) + 24 Thr-tRNA(Thr) + 8 Tyr-tRNA(Tyr) + 26 Val-tRNA(Val) -> 1510 H+ + 1510 phosphate + 755 ADP + 755 GDP + 28 tRNA(Ala) + 22 tRNA(Arg) + 13 tRNA(Asn) + 20 tRNA(Asp) + 5 tRNA(Cys) + 13 tRNA(Gln) + 25 tRNA(Glu) + 36 tRNA(Gly) + 8 tRNA(His) + 24 tRNA(Ile) + 20 tRNA(Leu) + 24 tRNA(Lys) + 12 tRNA(Met) + 17 tRNA(Phe) + 21 tRNA(Pro) + 31 tRNA(Ser) + 24 tRNA(Thr) + 8 tRNA(Tyr) + 26 tRNA(Val) + YGL148W_peptide  (cytoplasm)

18401. r_YGL154C_peptide_translation
   1094 H2O + 547 ATP + 547 GTP + 12 Ala-tRNA(Ala) + 8 Arg-tRNA(Arg) + 14 Asn-tRNA(Asn) + 15 Asp-tRNA(Asp) + 8 Cys-tRNA(Cys) + 8 Gln-tRNA(Gln) + 20 Glu-tRNA(Glu) + 16 Gly-tRNA(Gly) + 2 His-tRNA(His) + 20 Ile-tRNA(Ile) + 29 Leu-tRNA(Leu) + 15 Lys-tRNA(Lys) + 7 Met-tRNA(Met) + 23 Phe-tRNA(Phe) + 10 Pro-tRNA(Pro) + 23 Ser-tRNA(Ser) + 17 Thr-tRNA(Thr) + 3 Trp-tRNA(Trp) + 7 Tyr-tRNA(Tyr) + 16 Val-tRNA(Val) -> 1094 H+ + 1094 phosphate + 547 ADP + 547 GDP + 12 tRNA(Ala) + 8 tRNA(Arg) + 14 tRNA(Asn) + 15 tRNA(Asp) + 8 tRNA(Cys) + 8 tRNA(Gln) + 20 tRNA(Glu) + 16 tRNA(Gly) + 2 tRNA(His) + 20 tRNA(Ile) + 29 tRNA(Leu) + 15 tRNA(Lys) + 7 tRNA(Met) + 23 tRNA(Phe) + 10 tRNA(Pro) + 23 tRNA(Ser) + 17 tRNA(Thr) + 3 tRNA(Trp) + 7 tRNA(Tyr) + 16 tRNA(Val) + YGL154C_peptide  (cytoplasm)

18402. r_YGL156W_peptide_translation
   4338 H2O + 2169 ATP + 2169 GTP + 47 Ala-tRNA(Ala) + 48 Arg-tRNA(Arg) + 57 Asn-tRNA(Asn) + 70 Asp-tRNA(Asp) + 17 Cys-tRNA(Cys) + 44 Gln-tRNA(Gln) + 65 Glu-tRNA(Glu) + 65 Gly-tRNA(Gly) + 27 His-tRNA(His) + 63 Ile-tRNA(Ile) + 87 Leu-tRNA(Leu) + 84 Lys-tRNA(Lys) + 20 Met-tRNA(Met) + 59 Phe-tRNA(Phe) + 47 Pro-tRNA(Pro) + 89 Ser-tRNA(Ser) + 59 Thr-tRNA(Thr) + 26 Trp-tRNA(Trp) + 46 Tyr-tRNA(Tyr) + 64 Val-tRNA(Val) -> 4338 H+ + 4338 phosphate + 2169 ADP + 2169 GDP + 47 tRNA(Ala) + 48 tRNA(Arg) + 57 tRNA(Asn) + 70 tRNA(Asp) + 17 tRNA(Cys) + 44 tRNA(Gln) + 65 tRNA(Glu) + 65 tRNA(Gly) + 27 tRNA(His) + 63 tRNA(Ile) + 87 tRNA(Leu) + 84 tRNA(Lys) + 20 tRNA(Met) + 59 tRNA(Phe) + 47 tRNA(Pro) + 89 tRNA(Ser) + 59 tRNA(Thr) + 26 tRNA(Trp) + 46 tRNA(Tyr) + 64 tRNA(Val) + YGL156W_peptide  (cytoplasm)

18403. r_YGL167C_peptide_translation
   3806 H2O + 1903 ATP + 1903 GTP + 60 Ala-tRNA(Ala) + 35 Arg-tRNA(Arg) + 58 Asn-tRNA(Asn) + 57 Asp-tRNA(Asp) + 14 Cys-tRNA(Cys) + 22 Gln-tRNA(Gln) + 58 Glu-tRNA(Glu) + 55 Gly-tRNA(Gly) + 13 His-tRNA(His) + 74 Ile-tRNA(Ile) + 105 Leu-tRNA(Leu) + 63 Lys-tRNA(Lys) + 32 Met-tRNA(Met) + 43 Phe-tRNA(Phe) + 35 Pro-tRNA(Pro) + 75 Ser-tRNA(Ser) + 66 Thr-tRNA(Thr) + 4 Trp-tRNA(Trp) + 12 Tyr-tRNA(Tyr) + 70 Val-tRNA(Val) -> 3806 H+ + 3806 phosphate + 1903 ADP + 1903 GDP + 60 tRNA(Ala) + 35 tRNA(Arg) + 58 tRNA(Asn) + 57 tRNA(Asp) + 14 tRNA(Cys) + 22 tRNA(Gln) + 58 tRNA(Glu) + 55 tRNA(Gly) + 13 tRNA(His) + 74 tRNA(Ile) + 105 tRNA(Leu) + 63 tRNA(Lys) + 32 tRNA(Met) + 43 tRNA(Phe) + 35 tRNA(Pro) + 75 tRNA(Ser) + 66 tRNA(Thr) + 4 tRNA(Trp) + 12 tRNA(Tyr) + 70 tRNA(Val) + YGL167C_peptide  (cytoplasm)

18404. r_YGL169W_peptide_translation
   1710 H2O + 855 ATP + 855 GTP + 33 Ala-tRNA(Ala) + 21 Arg-tRNA(Arg) + 21 Asn-tRNA(Asn) + 24 Asp-tRNA(Asp) + 5 Cys-tRNA(Cys) + 7 Gln-tRNA(Gln) + 26 Glu-tRNA(Glu) + 25 Gly-tRNA(Gly) + 9 His-tRNA(His) + 33 Ile-tRNA(Ile) + 47 Leu-tRNA(Leu) + 28 Lys-tRNA(Lys) + 6 Met-tRNA(Met) + 14 Phe-tRNA(Phe) + 29 Pro-tRNA(Pro) + 35 Ser-tRNA(Ser) + 27 Thr-tRNA(Thr) + 2 Trp-tRNA(Trp) + 8 Tyr-tRNA(Tyr) + 27 Val-tRNA(Val) -> 1710 H+ + 1710 phosphate + 855 ADP + 855 GDP + 33 tRNA(Ala) + 21 tRNA(Arg) + 21 tRNA(Asn) + 24 tRNA(Asp) + 5 tRNA(Cys) + 7 tRNA(Gln) + 26 tRNA(Glu) + 25 tRNA(Gly) + 9 tRNA(His) + 33 tRNA(Ile) + 47 tRNA(Leu) + 28 tRNA(Lys) + 6 tRNA(Met) + 14 tRNA(Phe) + 29 tRNA(Pro) + 35 tRNA(Ser) + 27 tRNA(Thr) + 2 tRNA(Trp) + 8 tRNA(Tyr) + 27 tRNA(Val) + YGL169W_peptide  (cytoplasm)

18405. r_YGL184C_peptide_translation
   1866 H2O + 933 ATP + 933 GTP + 19 Ala-tRNA(Ala) + 20 Arg-tRNA(Arg) + 32 Asn-tRNA(Asn) + 31 Asp-tRNA(Asp) + 10 Cys-tRNA(Cys) + 15 Gln-tRNA(Gln) + 18 Glu-tRNA(Glu) + 26 Gly-tRNA(Gly) + 12 His-tRNA(His) + 23 Ile-tRNA(Ile) + 54 Leu-tRNA(Leu) + 32 Lys-tRNA(Lys) + 11 Met-tRNA(Met) + 18 Phe-tRNA(Phe) + 21 Pro-tRNA(Pro) + 40 Ser-tRNA(Ser) + 28 Thr-tRNA(Thr) + 3 Trp-tRNA(Trp) + 12 Tyr-tRNA(Tyr) + 41 Val-tRNA(Val) -> 1866 H+ + 1866 phosphate + 933 ADP + 933 GDP + 19 tRNA(Ala) + 20 tRNA(Arg) + 32 tRNA(Asn) + 31 tRNA(Asp) + 10 tRNA(Cys) + 15 tRNA(Gln) + 18 tRNA(Glu) + 26 tRNA(Gly) + 12 tRNA(His) + 23 tRNA(Ile) + 54 tRNA(Leu) + 32 tRNA(Lys) + 11 tRNA(Met) + 18 tRNA(Phe) + 21 tRNA(Pro) + 40 tRNA(Ser) + 28 tRNA(Thr) + 3 tRNA(Trp) + 12 tRNA(Tyr) + 41 tRNA(Val) + YGL184C_peptide  (cytoplasm)

18406. r_YGL186C_peptide_translation
   2322 H2O + 1161 ATP + 1161 GTP + 40 Ala-tRNA(Ala) + 21 Arg-tRNA(Arg) + 20 Asn-tRNA(Asn) + 15 Asp-tRNA(Asp) + 13 Cys-tRNA(Cys) + 9 Gln-tRNA(Gln) + 23 Glu-tRNA(Glu) + 47 Gly-tRNA(Gly) + 10 His-tRNA(His) + 43 Ile-tRNA(Ile) + 55 Leu-tRNA(Leu) + 28 Lys-tRNA(Lys) + 17 Met-tRNA(Met) + 39 Phe-tRNA(Phe) + 17 Pro-tRNA(Pro) + 55 Ser-tRNA(Ser) + 33 Thr-tRNA(Thr) + 18 Trp-tRNA(Trp) + 25 Tyr-tRNA(Tyr) + 52 Val-tRNA(Val) -> 2322 H+ + 2322 phosphate + 1161 ADP + 1161 GDP + 40 tRNA(Ala) + 21 tRNA(Arg) + 20 tRNA(Asn) + 15 tRNA(Asp) + 13 tRNA(Cys) + 9 tRNA(Gln) + 23 tRNA(Glu) + 47 tRNA(Gly) + 10 tRNA(His) + 43 tRNA(Ile) + 55 tRNA(Leu) + 28 tRNA(Lys) + 17 tRNA(Met) + 39 tRNA(Phe) + 17 tRNA(Pro) + 55 tRNA(Ser) + 33 tRNA(Thr) + 18 tRNA(Trp) + 25 tRNA(Tyr) + 52 tRNA(Val) + YGL186C_peptide  (cytoplasm)

18407. r_YGL187C_peptide_translation
   626 H2O + 313 ATP + 313 GTP + 7 Ala-tRNA(Ala) + 8 Arg-tRNA(Arg) + 5 Asn-tRNA(Asn) + 10 Asp-tRNA(Asp) + 4 Cys-tRNA(Cys) + 5 Gln-tRNA(Gln) + 9 Glu-tRNA(Glu) + 13 Gly-tRNA(Gly) + 4 His-tRNA(His) + 7 Ile-tRNA(Ile) + 16 Leu-tRNA(Leu) + 10 Lys-tRNA(Lys) + 4 Met-tRNA(Met) + 3 Phe-tRNA(Phe) + 11 Pro-tRNA(Pro) + 10 Ser-tRNA(Ser) + 12 Thr-tRNA(Thr) + 2 Trp-tRNA(Trp) + 5 Tyr-tRNA(Tyr) + 11 Val-tRNA(Val) -> 626 H+ + 626 phosphate + 313 ADP + 313 GDP + 7 tRNA(Ala) + 8 tRNA(Arg) + 5 tRNA(Asn) + 10 tRNA(Asp) + 4 tRNA(Cys) + 5 tRNA(Gln) + 9 tRNA(Glu) + 13 tRNA(Gly) + 4 tRNA(His) + 7 tRNA(Ile) + 16 tRNA(Leu) + 10 tRNA(Lys) + 4 tRNA(Met) + 3 tRNA(Phe) + 11 tRNA(Pro) + 10 tRNA(Ser) + 12 tRNA(Thr) + 2 tRNA(Trp) + 5 tRNA(Tyr) + 11 tRNA(Val) + YGL187C_peptide  (cytoplasm)

18408. r_YGL191W_peptide_translation
   522 H2O + 261 ATP + 261 GTP + 13 Ala-tRNA(Ala) + 6 Arg-tRNA(Arg) + 6 Asn-tRNA(Asn) + 8 Asp-tRNA(Asp) + Cys-tRNA(Cys) + 2 Gln-tRNA(Gln) + 9 Glu-tRNA(Glu) + 3 Gly-tRNA(Gly) + 7 His-tRNA(His) + 4 Ile-tRNA(Ile) + 7 Leu-tRNA(Leu) + 12 Lys-tRNA(Lys) + 5 Met-tRNA(Met) + 8 Phe-tRNA(Phe) + 10 Pro-tRNA(Pro) + 7 Ser-tRNA(Ser) + 5 Thr-tRNA(Thr) + 5 Trp-tRNA(Trp) + 3 Tyr-tRNA(Tyr) + 9 Val-tRNA(Val) -> 522 H+ + 522 phosphate + 261 ADP + 261 GDP + 13 tRNA(Ala) + 6 tRNA(Arg) + 6 tRNA(Asn) + 8 tRNA(Asp) + tRNA(Cys) + 2 tRNA(Gln) + 9 tRNA(Glu) + 3 tRNA(Gly) + 7 tRNA(His) + 4 tRNA(Ile) + 7 tRNA(Leu) + 12 tRNA(Lys) + 5 tRNA(Met) + 8 tRNA(Phe) + 10 tRNA(Pro) + 7 tRNA(Ser) + 5 tRNA(Thr) + 5 tRNA(Trp) + 3 tRNA(Tyr) + 9 tRNA(Val) + YGL191W_peptide  (cytoplasm)

18409. r_YGL196W_peptide_translation
   1718 H2O + 859 ATP + 859 GTP + 20 Ala-tRNA(Ala) + 15 Arg-tRNA(Arg) + 23 Asn-tRNA(Asn) + 18 Asp-tRNA(Asp) + 13 Cys-tRNA(Cys) + 16 Gln-tRNA(Gln) + 26 Glu-tRNA(Glu) + 24 Gly-tRNA(Gly) + 11 His-tRNA(His) + 20 Ile-tRNA(Ile) + 47 Leu-tRNA(Leu) + 30 Lys-tRNA(Lys) + 8 Met-tRNA(Met) + 19 Phe-tRNA(Phe) + 19 Pro-tRNA(Pro) + 40 Ser-tRNA(Ser) + 28 Thr-tRNA(Thr) + 5 Trp-tRNA(Trp) + 13 Tyr-tRNA(Tyr) + 34 Val-tRNA(Val) -> 1718 H+ + 1718 phosphate + 859 ADP + 859 GDP + 20 tRNA(Ala) + 15 tRNA(Arg) + 23 tRNA(Asn) + 18 tRNA(Asp) + 13 tRNA(Cys) + 16 tRNA(Gln) + 26 tRNA(Glu) + 24 tRNA(Gly) + 11 tRNA(His) + 20 tRNA(Ile) + 47 tRNA(Leu) + 30 tRNA(Lys) + 8 tRNA(Met) + 19 tRNA(Phe) + 19 tRNA(Pro) + 40 tRNA(Ser) + 28 tRNA(Thr) + 5 tRNA(Trp) + 13 tRNA(Tyr) + 34 tRNA(Val) + YGL196W_peptide  (cytoplasm)

18410. r_YGL202W_peptide_translation
   2006 H2O + 1003 ATP + 1003 GTP + 33 Ala-tRNA(Ala) + 16 Arg-tRNA(Arg) + 21 Asn-tRNA(Asn) + 32 Asp-tRNA(Asp) + 4 Cys-tRNA(Cys) + 18 Gln-tRNA(Gln) + 30 Glu-tRNA(Glu) + 30 Gly-tRNA(Gly) + 10 His-tRNA(His) + 32 Ile-tRNA(Ile) + 48 Leu-tRNA(Leu) + 37 Lys-tRNA(Lys) + 7 Met-tRNA(Met) + 25 Phe-tRNA(Phe) + 39 Pro-tRNA(Pro) + 37 Ser-tRNA(Ser) + 28 Thr-tRNA(Thr) + 8 Trp-tRNA(Trp) + 22 Tyr-tRNA(Tyr) + 24 Val-tRNA(Val) -> 2006 H+ + 2006 phosphate + 1003 ADP + 1003 GDP + 33 tRNA(Ala) + 16 tRNA(Arg) + 21 tRNA(Asn) + 32 tRNA(Asp) + 4 tRNA(Cys) + 18 tRNA(Gln) + 30 tRNA(Glu) + 30 tRNA(Gly) + 10 tRNA(His) + 32 tRNA(Ile) + 48 tRNA(Leu) + 37 tRNA(Lys) + 7 tRNA(Met) + 25 tRNA(Phe) + 39 tRNA(Pro) + 37 tRNA(Ser) + 28 tRNA(Thr) + 8 tRNA(Trp) + 22 tRNA(Tyr) + 24 tRNA(Val) + YGL202W_peptide  (cytoplasm)

18411. r_YGL205W_peptide_translation
   2998 H2O + 1499 ATP + 1499 GTP + 47 Ala-tRNA(Ala) + 35 Arg-tRNA(Arg) + 31 Asn-tRNA(Asn) + 55 Asp-tRNA(Asp) + 8 Cys-tRNA(Cys) + 31 Gln-tRNA(Gln) + 29 Glu-tRNA(Glu) + 50 Gly-tRNA(Gly) + 15 His-tRNA(His) + 48 Ile-tRNA(Ile) + 75 Leu-tRNA(Leu) + 56 Lys-tRNA(Lys) + 16 Met-tRNA(Met) + 34 Phe-tRNA(Phe) + 26 Pro-tRNA(Pro) + 57 Ser-tRNA(Ser) + 46 Thr-tRNA(Thr) + 9 Trp-tRNA(Trp) + 31 Tyr-tRNA(Tyr) + 50 Val-tRNA(Val) -> 2998 H+ + 2998 phosphate + 1499 ADP + 1499 GDP + 47 tRNA(Ala) + 35 tRNA(Arg) + 31 tRNA(Asn) + 55 tRNA(Asp) + 8 tRNA(Cys) + 31 tRNA(Gln) + 29 tRNA(Glu) + 50 tRNA(Gly) + 15 tRNA(His) + 48 tRNA(Ile) + 75 tRNA(Leu) + 56 tRNA(Lys) + 16 tRNA(Met) + 34 tRNA(Phe) + 26 tRNA(Pro) + 57 tRNA(Ser) + 46 tRNA(Thr) + 9 tRNA(Trp) + 31 tRNA(Tyr) + 50 tRNA(Val) + YGL205W_peptide  (cytoplasm)

18412. r_YGL224C_peptide_translation
   1126 H2O + 563 ATP + 563 GTP + 16 Ala-tRNA(Ala) + 11 Arg-tRNA(Arg) + 17 Asn-tRNA(Asn) + 20 Asp-tRNA(Asp) + 5 Cys-tRNA(Cys) + 10 Gln-tRNA(Gln) + 16 Glu-tRNA(Glu) + 12 Gly-tRNA(Gly) + 10 His-tRNA(His) + 20 Ile-tRNA(Ile) + 36 Leu-tRNA(Leu) + 19 Lys-tRNA(Lys) + 7 Met-tRNA(Met) + 12 Phe-tRNA(Phe) + 11 Pro-tRNA(Pro) + 16 Ser-tRNA(Ser) + 15 Thr-tRNA(Thr) + Trp-tRNA(Trp) + 12 Tyr-tRNA(Tyr) + 15 Val-tRNA(Val) -> 1126 H+ + 1126 phosphate + 563 ADP + 563 GDP + 16 tRNA(Ala) + 11 tRNA(Arg) + 17 tRNA(Asn) + 20 tRNA(Asp) + 5 tRNA(Cys) + 10 tRNA(Gln) + 16 tRNA(Glu) + 12 tRNA(Gly) + 10 tRNA(His) + 20 tRNA(Ile) + 36 tRNA(Leu) + 19 tRNA(Lys) + 7 tRNA(Met) + 12 tRNA(Phe) + 11 tRNA(Pro) + 16 tRNA(Ser) + 15 tRNA(Thr) + tRNA(Trp) + 12 tRNA(Tyr) + 15 tRNA(Val) + YGL224C_peptide  (cytoplasm)

18413. r_YGL225W_peptide_translation
   1354 H2O + 677 ATP + 677 GTP + 29 Ala-tRNA(Ala) + 7 Arg-tRNA(Arg) + 20 Asn-tRNA(Asn) + 8 Asp-tRNA(Asp) + 6 Cys-tRNA(Cys) + 8 Gln-tRNA(Gln) + 5 Glu-tRNA(Glu) + 19 Gly-tRNA(Gly) + 2 His-tRNA(His) + 28 Ile-tRNA(Ile) + 41 Leu-tRNA(Leu) + 17 Lys-tRNA(Lys) + 13 Met-tRNA(Met) + 26 Phe-tRNA(Phe) + 9 Pro-tRNA(Pro) + 37 Ser-tRNA(Ser) + 20 Thr-tRNA(Thr) + 6 Trp-tRNA(Trp) + 11 Tyr-tRNA(Tyr) + 26 Val-tRNA(Val) -> 1354 H+ + 1354 phosphate + 677 ADP + 677 GDP + 29 tRNA(Ala) + 7 tRNA(Arg) + 20 tRNA(Asn) + 8 tRNA(Asp) + 6 tRNA(Cys) + 8 tRNA(Gln) + 5 tRNA(Glu) + 19 tRNA(Gly) + 2 tRNA(His) + 28 tRNA(Ile) + 41 tRNA(Leu) + 17 tRNA(Lys) + 13 tRNA(Met) + 26 tRNA(Phe) + 9 tRNA(Pro) + 37 tRNA(Ser) + 20 tRNA(Thr) + 6 tRNA(Trp) + 11 tRNA(Tyr) + 26 tRNA(Val) + YGL225W_peptide  (cytoplasm)

18414. r_YGL234W_peptide_translation
   3214 H2O + 1607 ATP + 1607 GTP + 68 Ala-tRNA(Ala) + 28 Arg-tRNA(Arg) + 33 Asn-tRNA(Asn) + 55 Asp-tRNA(Asp) + 6 Cys-tRNA(Cys) + 33 Gln-tRNA(Gln) + 38 Glu-tRNA(Glu) + 76 Gly-tRNA(Gly) + 17 His-tRNA(His) + 53 Ile-tRNA(Ile) + 69 Leu-tRNA(Leu) + 38 Lys-tRNA(Lys) + 18 Met-tRNA(Met) + 30 Phe-tRNA(Phe) + 40 Pro-tRNA(Pro) + 48 Ser-tRNA(Ser) + 50 Thr-tRNA(Thr) + 6 Trp-tRNA(Trp) + 18 Tyr-tRNA(Tyr) + 79 Val-tRNA(Val) -> 3214 H+ + 3214 phosphate + 1607 ADP + 1607 GDP + 68 tRNA(Ala) + 28 tRNA(Arg) + 33 tRNA(Asn) + 55 tRNA(Asp) + 6 tRNA(Cys) + 33 tRNA(Gln) + 38 tRNA(Glu) + 76 tRNA(Gly) + 17 tRNA(His) + 53 tRNA(Ile) + 69 tRNA(Leu) + 38 tRNA(Lys) + 18 tRNA(Met) + 30 tRNA(Phe) + 40 tRNA(Pro) + 48 tRNA(Ser) + 50 tRNA(Thr) + 6 tRNA(Trp) + 18 tRNA(Tyr) + 79 tRNA(Val) + YGL234W_peptide  (cytoplasm)

18415. r_YGL245W_peptide_translation
   2838 H2O + 1419 ATP + 1419 GTP + 52 Ala-tRNA(Ala) + 36 Arg-tRNA(Arg) + 36 Asn-tRNA(Asn) + 64 Asp-tRNA(Asp) + 7 Cys-tRNA(Cys) + 16 Gln-tRNA(Gln) + 44 Glu-tRNA(Glu) + 36 Gly-tRNA(Gly) + 14 His-tRNA(His) + 48 Ile-tRNA(Ile) + 60 Leu-tRNA(Leu) + 72 Lys-tRNA(Lys) + 17 Met-tRNA(Met) + 28 Phe-tRNA(Phe) + 30 Pro-tRNA(Pro) + 28 Ser-tRNA(Ser) + 36 Thr-tRNA(Thr) + 12 Trp-tRNA(Trp) + 23 Tyr-tRNA(Tyr) + 50 Val-tRNA(Val) -> 2838 H+ + 2838 phosphate + 1419 ADP + 1419 GDP + 52 tRNA(Ala) + 36 tRNA(Arg) + 36 tRNA(Asn) + 64 tRNA(Asp) + 7 tRNA(Cys) + 16 tRNA(Gln) + 44 tRNA(Glu) + 36 tRNA(Gly) + 14 tRNA(His) + 48 tRNA(Ile) + 60 tRNA(Leu) + 72 tRNA(Lys) + 17 tRNA(Met) + 28 tRNA(Phe) + 30 tRNA(Pro) + 28 tRNA(Ser) + 36 tRNA(Thr) + 12 tRNA(Trp) + 23 tRNA(Tyr) + 50 tRNA(Val) + YGL245W_peptide  (cytoplasm)

18416. r_YGL248W_peptide_translation
   1482 H2O + 741 ATP + 741 GTP + 11 Ala-tRNA(Ala) + 16 Arg-tRNA(Arg) + 16 Asn-tRNA(Asn) + 18 Asp-tRNA(Asp) + 7 Cys-tRNA(Cys) + 12 Gln-tRNA(Gln) + 33 Glu-tRNA(Glu) + 24 Gly-tRNA(Gly) + 13 His-tRNA(His) + 28 Ile-tRNA(Ile) + 43 Leu-tRNA(Leu) + 25 Lys-tRNA(Lys) + 5 Met-tRNA(Met) + 15 Phe-tRNA(Phe) + 19 Pro-tRNA(Pro) + 26 Ser-tRNA(Ser) + 19 Thr-tRNA(Thr) + 4 Trp-tRNA(Trp) + 13 Tyr-tRNA(Tyr) + 23 Val-tRNA(Val) -> 1482 H+ + 1482 phosphate + 741 ADP + 741 GDP + 11 tRNA(Ala) + 16 tRNA(Arg) + 16 tRNA(Asn) + 18 tRNA(Asp) + 7 tRNA(Cys) + 12 tRNA(Gln) + 33 tRNA(Glu) + 24 tRNA(Gly) + 13 tRNA(His) + 28 tRNA(Ile) + 43 tRNA(Leu) + 25 tRNA(Lys) + 5 tRNA(Met) + 15 tRNA(Phe) + 19 tRNA(Pro) + 26 tRNA(Ser) + 19 tRNA(Thr) + 4 tRNA(Trp) + 13 tRNA(Tyr) + 23 tRNA(Val) + YGL248W_peptide  (cytoplasm)

18417. r_YGL253W_peptide_translation
   1950 H2O + 975 ATP + 975 GTP + 34 Ala-tRNA(Ala) + 19 Arg-tRNA(Arg) + 19 Asn-tRNA(Asn) + 34 Asp-tRNA(Asp) + 4 Cys-tRNA(Cys) + 22 Gln-tRNA(Gln) + 32 Glu-tRNA(Glu) + 41 Gly-tRNA(Gly) + 5 His-tRNA(His) + 40 Ile-tRNA(Ile) + 35 Leu-tRNA(Leu) + 35 Lys-tRNA(Lys) + 14 Met-tRNA(Met) + 24 Phe-tRNA(Phe) + 29 Pro-tRNA(Pro) + 25 Ser-tRNA(Ser) + 30 Thr-tRNA(Thr) + 4 Trp-tRNA(Trp) + 16 Tyr-tRNA(Tyr) + 25 Val-tRNA(Val) -> 1950 H+ + 1950 phosphate + 975 ADP + 975 GDP + 34 tRNA(Ala) + 19 tRNA(Arg) + 19 tRNA(Asn) + 34 tRNA(Asp) + 4 tRNA(Cys) + 22 tRNA(Gln) + 32 tRNA(Glu) + 41 tRNA(Gly) + 5 tRNA(His) + 40 tRNA(Ile) + 35 tRNA(Leu) + 35 tRNA(Lys) + 14 tRNA(Met) + 24 tRNA(Phe) + 29 tRNA(Pro) + 25 tRNA(Ser) + 30 tRNA(Thr) + 4 tRNA(Trp) + 16 tRNA(Tyr) + 25 tRNA(Val) + YGL253W_peptide  (cytoplasm)

18418. r_YGL255W_peptide_translation
   1510 H2O + 755 ATP + 755 GTP + 26 Ala-tRNA(Ala) + 13 Arg-tRNA(Arg) + 14 Asn-tRNA(Asn) + 18 Asp-tRNA(Asp) + 6 Cys-tRNA(Cys) + 8 Gln-tRNA(Gln) + 14 Glu-tRNA(Glu) + 34 Gly-tRNA(Gly) + 7 His-tRNA(His) + 23 Ile-tRNA(Ile) + 37 Leu-tRNA(Leu) + 12 Lys-tRNA(Lys) + 8 Met-tRNA(Met) + 25 Phe-tRNA(Phe) + 12 Pro-tRNA(Pro) + 30 Ser-tRNA(Ser) + 29 Thr-tRNA(Thr) + 11 Trp-tRNA(Trp) + 16 Tyr-tRNA(Tyr) + 34 Val-tRNA(Val) -> 1510 H+ + 1510 phosphate + 755 ADP + 755 GDP + 26 tRNA(Ala) + 13 tRNA(Arg) + 14 tRNA(Asn) + 18 tRNA(Asp) + 6 tRNA(Cys) + 8 tRNA(Gln) + 14 tRNA(Glu) + 34 tRNA(Gly) + 7 tRNA(His) + 23 tRNA(Ile) + 37 tRNA(Leu) + 12 tRNA(Lys) + 8 tRNA(Met) + 25 tRNA(Phe) + 12 tRNA(Pro) + 30 tRNA(Ser) + 29 tRNA(Thr) + 11 tRNA(Trp) + 16 tRNA(Tyr) + 34 tRNA(Val) + YGL255W_peptide  (cytoplasm)

18419. r_YGL256W_peptide_translation
   1534 H2O + 767 ATP + 767 GTP + 49 Ala-tRNA(Ala) + 7 Arg-tRNA(Arg) + 24 Asn-tRNA(Asn) + 18 Asp-tRNA(Asp) + 6 Cys-tRNA(Cys) + 10 Gln-tRNA(Gln) + 26 Glu-tRNA(Glu) + 27 Gly-tRNA(Gly) + 12 His-tRNA(His) + 28 Ile-tRNA(Ile) + 33 Leu-tRNA(Leu) + 28 Lys-tRNA(Lys) + 11 Met-tRNA(Met) + 11 Phe-tRNA(Phe) + 17 Pro-tRNA(Pro) + 16 Ser-tRNA(Ser) + 24 Thr-tRNA(Thr) + 13 Tyr-tRNA(Tyr) + 23 Val-tRNA(Val) -> 1534 H+ + 1534 phosphate + 767 ADP + 767 GDP + 49 tRNA(Ala) + 7 tRNA(Arg) + 24 tRNA(Asn) + 18 tRNA(Asp) + 6 tRNA(Cys) + 10 tRNA(Gln) + 26 tRNA(Glu) + 27 tRNA(Gly) + 12 tRNA(His) + 28 tRNA(Ile) + 33 tRNA(Leu) + 28 tRNA(Lys) + 11 tRNA(Met) + 11 tRNA(Phe) + 17 tRNA(Pro) + 16 tRNA(Ser) + 24 tRNA(Thr) + 13 tRNA(Tyr) + 23 tRNA(Val) + YGL256W_peptide  (cytoplasm)

18420. r_YGR007W_peptide_translation
   1298 H2O + 649 ATP + 649 GTP + 16 Ala-tRNA(Ala) + 14 Arg-tRNA(Arg) + 11 Asn-tRNA(Asn) + 29 Asp-tRNA(Asp) + 9 Cys-tRNA(Cys) + 11 Gln-tRNA(Gln) + 17 Glu-tRNA(Glu) + 18 Gly-tRNA(Gly) + 13 His-tRNA(His) + 18 Ile-tRNA(Ile) + 19 Leu-tRNA(Leu) + 25 Lys-tRNA(Lys) + 11 Met-tRNA(Met) + 10 Phe-tRNA(Phe) + 9 Pro-tRNA(Pro) + 20 Ser-tRNA(Ser) + 23 Thr-tRNA(Thr) + 3 Trp-tRNA(Trp) + 18 Tyr-tRNA(Tyr) + 30 Val-tRNA(Val) -> 1298 H+ + 1298 phosphate + 649 ADP + 649 GDP + 16 tRNA(Ala) + 14 tRNA(Arg) + 11 tRNA(Asn) + 29 tRNA(Asp) + 9 tRNA(Cys) + 11 tRNA(Gln) + 17 tRNA(Glu) + 18 tRNA(Gly) + 13 tRNA(His) + 18 tRNA(Ile) + 19 tRNA(Leu) + 25 tRNA(Lys) + 11 tRNA(Met) + 10 tRNA(Phe) + 9 tRNA(Pro) + 20 tRNA(Ser) + 23 tRNA(Thr) + 3 tRNA(Trp) + 18 tRNA(Tyr) + 30 tRNA(Val) + YGR007W_peptide  (cytoplasm)

18421. r_YGR010W_peptide_translation
   1586 H2O + 793 ATP + 793 GTP + 16 Ala-tRNA(Ala) + 22 Arg-tRNA(Arg) + 19 Asn-tRNA(Asn) + 27 Asp-tRNA(Asp) + 4 Cys-tRNA(Cys) + 16 Gln-tRNA(Gln) + 26 Glu-tRNA(Glu) + 20 Gly-tRNA(Gly) + 13 His-tRNA(His) + 30 Ile-tRNA(Ile) + 37 Leu-tRNA(Leu) + 19 Lys-tRNA(Lys) + 14 Met-tRNA(Met) + 11 Phe-tRNA(Phe) + 25 Pro-tRNA(Pro) + 34 Ser-tRNA(Ser) + 19 Thr-tRNA(Thr) + 3 Trp-tRNA(Trp) + 16 Tyr-tRNA(Tyr) + 25 Val-tRNA(Val) -> 1586 H+ + 1586 phosphate + 793 ADP + 793 GDP + 16 tRNA(Ala) + 22 tRNA(Arg) + 19 tRNA(Asn) + 27 tRNA(Asp) + 4 tRNA(Cys) + 16 tRNA(Gln) + 26 tRNA(Glu) + 20 tRNA(Gly) + 13 tRNA(His) + 30 tRNA(Ile) + 37 tRNA(Leu) + 19 tRNA(Lys) + 14 tRNA(Met) + 11 tRNA(Phe) + 25 tRNA(Pro) + 34 tRNA(Ser) + 19 tRNA(Thr) + 3 tRNA(Trp) + 16 tRNA(Tyr) + 25 tRNA(Val) + YGR010W_peptide  (cytoplasm)

18422. r_YGR012W_peptide_translation
   1578 H2O + 789 ATP + 789 GTP + 37 Ala-tRNA(Ala) + 17 Arg-tRNA(Arg) + 24 Asn-tRNA(Asn) + 16 Asp-tRNA(Asp) + 8 Cys-tRNA(Cys) + 9 Gln-tRNA(Gln) + 26 Glu-tRNA(Glu) + 33 Gly-tRNA(Gly) + 10 His-tRNA(His) + 33 Ile-tRNA(Ile) + 27 Leu-tRNA(Leu) + 29 Lys-tRNA(Lys) + 5 Met-tRNA(Met) + 11 Phe-tRNA(Phe) + 12 Pro-tRNA(Pro) + 27 Ser-tRNA(Ser) + 21 Thr-tRNA(Thr) + 4 Trp-tRNA(Trp) + 13 Tyr-tRNA(Tyr) + 32 Val-tRNA(Val) -> 1578 H+ + 1578 phosphate + 789 ADP + 789 GDP + 37 tRNA(Ala) + 17 tRNA(Arg) + 24 tRNA(Asn) + 16 tRNA(Asp) + 8 tRNA(Cys) + 9 tRNA(Gln) + 26 tRNA(Glu) + 33 tRNA(Gly) + 10 tRNA(His) + 33 tRNA(Ile) + 27 tRNA(Leu) + 29 tRNA(Lys) + 5 tRNA(Met) + 11 tRNA(Phe) + 12 tRNA(Pro) + 27 tRNA(Ser) + 21 tRNA(Thr) + 4 tRNA(Trp) + 13 tRNA(Tyr) + 32 tRNA(Val) + YGR012W_peptide  (cytoplasm)

18423. r_YGR019W_peptide_translation
   1890 H2O + 945 ATP + 945 GTP + 41 Ala-tRNA(Ala) + 17 Arg-tRNA(Arg) + 19 Asn-tRNA(Asn) + 30 Asp-tRNA(Asp) + 8 Cys-tRNA(Cys) + 19 Gln-tRNA(Gln) + 31 Glu-tRNA(Glu) + 31 Gly-tRNA(Gly) + 12 His-tRNA(His) + 29 Ile-tRNA(Ile) + 44 Leu-tRNA(Leu) + 40 Lys-tRNA(Lys) + 5 Met-tRNA(Met) + 23 Phe-tRNA(Phe) + 29 Pro-tRNA(Pro) + 28 Ser-tRNA(Ser) + 18 Thr-tRNA(Thr) + 6 Trp-tRNA(Trp) + 22 Tyr-tRNA(Tyr) + 20 Val-tRNA(Val) -> 1890 H+ + 1890 phosphate + 945 ADP + 945 GDP + 41 tRNA(Ala) + 17 tRNA(Arg) + 19 tRNA(Asn) + 30 tRNA(Asp) + 8 tRNA(Cys) + 19 tRNA(Gln) + 31 tRNA(Glu) + 31 tRNA(Gly) + 12 tRNA(His) + 29 tRNA(Ile) + 44 tRNA(Leu) + 40 tRNA(Lys) + 5 tRNA(Met) + 23 tRNA(Phe) + 29 tRNA(Pro) + 28 tRNA(Ser) + 18 tRNA(Thr) + 6 tRNA(Trp) + 22 tRNA(Tyr) + 20 tRNA(Val) + YGR019W_peptide  (cytoplasm)

18424. r_YGR020C_peptide_translation
   478 H2O + 239 ATP + 239 GTP + 9 Ala-tRNA(Ala) + 6 Arg-tRNA(Arg) + 5 Asn-tRNA(Asn) + 9 Asp-tRNA(Asp) + 4 Gln-tRNA(Gln) + 13 Glu-tRNA(Glu) + 5 Gly-tRNA(Gly) + 3 His-tRNA(His) + 12 Ile-tRNA(Ile) + 9 Leu-tRNA(Leu) + 9 Lys-tRNA(Lys) + 2 Met-tRNA(Met) + 7 Phe-tRNA(Phe) + 5 Pro-tRNA(Pro) + 3 Ser-tRNA(Ser) + 11 Thr-tRNA(Thr) + 2 Tyr-tRNA(Tyr) + 5 Val-tRNA(Val) -> 478 H+ + 478 phosphate + 239 ADP + 239 GDP + 9 tRNA(Ala) + 6 tRNA(Arg) + 5 tRNA(Asn) + 9 tRNA(Asp) + 4 tRNA(Gln) + 13 tRNA(Glu) + 5 tRNA(Gly) + 3 tRNA(His) + 12 tRNA(Ile) + 9 tRNA(Leu) + 9 tRNA(Lys) + 2 tRNA(Met) + 7 tRNA(Phe) + 5 tRNA(Pro) + 3 tRNA(Ser) + 11 tRNA(Thr) + 2 tRNA(Tyr) + 5 tRNA(Val) + YGR020C_peptide  (cytoplasm)

18425. r_YGR032W_peptide_translation
   7586 H2O + 3793 ATP + 3793 GTP + 128 Ala-tRNA(Ala) + 101 Arg-tRNA(Arg) + 80 Asn-tRNA(Asn) + 98 Asp-tRNA(Asp) + 32 Cys-tRNA(Cys) + 81 Gln-tRNA(Gln) + 95 Glu-tRNA(Glu) + 120 Gly-tRNA(Gly) + 43 His-tRNA(His) + 132 Ile-tRNA(Ile) + 174 Leu-tRNA(Leu) + 83 Lys-tRNA(Lys) + 54 Met-tRNA(Met) + 116 Phe-tRNA(Phe) + 94 Pro-tRNA(Pro) + 122 Ser-tRNA(Ser) + 103 Thr-tRNA(Thr) + 37 Trp-tRNA(Trp) + 102 Tyr-tRNA(Tyr) + 101 Val-tRNA(Val) -> 7586 H+ + 7586 phosphate + 3793 ADP + 3793 GDP + 128 tRNA(Ala) + 101 tRNA(Arg) + 80 tRNA(Asn) + 98 tRNA(Asp) + 32 tRNA(Cys) + 81 tRNA(Gln) + 95 tRNA(Glu) + 120 tRNA(Gly) + 43 tRNA(His) + 132 tRNA(Ile) + 174 tRNA(Leu) + 83 tRNA(Lys) + 54 tRNA(Met) + 116 tRNA(Phe) + 94 tRNA(Pro) + 122 tRNA(Ser) + 103 tRNA(Thr) + 37 tRNA(Trp) + 102 tRNA(Tyr) + 101 tRNA(Val) + YGR032W_peptide  (cytoplasm)

18426. r_YGR036C_peptide_translation
   962 H2O + 481 ATP + 481 GTP + 14 Ala-tRNA(Ala) + 10 Arg-tRNA(Arg) + 18 Asn-tRNA(Asn) + 9 Asp-tRNA(Asp) + 5 Cys-tRNA(Cys) + 6 Gln-tRNA(Gln) + 7 Glu-tRNA(Glu) + 11 Gly-tRNA(Gly) + 4 His-tRNA(His) + 21 Ile-tRNA(Ile) + 27 Leu-tRNA(Leu) + 10 Lys-tRNA(Lys) + 7 Met-tRNA(Met) + 23 Phe-tRNA(Phe) + 8 Pro-tRNA(Pro) + 21 Ser-tRNA(Ser) + 9 Thr-tRNA(Thr) + 4 Trp-tRNA(Trp) + 14 Tyr-tRNA(Tyr) + 12 Val-tRNA(Val) -> 962 H+ + 962 phosphate + 481 ADP + 481 GDP + 14 tRNA(Ala) + 10 tRNA(Arg) + 18 tRNA(Asn) + 9 tRNA(Asp) + 5 tRNA(Cys) + 6 tRNA(Gln) + 7 tRNA(Glu) + 11 tRNA(Gly) + 4 tRNA(His) + 21 tRNA(Ile) + 27 tRNA(Leu) + 10 tRNA(Lys) + 7 tRNA(Met) + 23 tRNA(Phe) + 8 tRNA(Pro) + 21 tRNA(Ser) + 9 tRNA(Thr) + 4 tRNA(Trp) + 14 tRNA(Tyr) + 12 tRNA(Val) + YGR036C_peptide  (cytoplasm)

18427. r_YGR043C_peptide_translation
   1338 H2O + 669 ATP + 669 GTP + 32 Ala-tRNA(Ala) + 11 Arg-tRNA(Arg) + 11 Asn-tRNA(Asn) + 19 Asp-tRNA(Asp) + 2 Cys-tRNA(Cys) + 8 Gln-tRNA(Gln) + 32 Glu-tRNA(Glu) + 16 Gly-tRNA(Gly) + 8 His-tRNA(His) + 20 Ile-tRNA(Ile) + 30 Leu-tRNA(Leu) + 35 Lys-tRNA(Lys) + 9 Met-tRNA(Met) + 12 Phe-tRNA(Phe) + 10 Pro-tRNA(Pro) + 24 Ser-tRNA(Ser) + 18 Thr-tRNA(Thr) + Trp-tRNA(Trp) + 13 Tyr-tRNA(Tyr) + 23 Val-tRNA(Val) -> 1338 H+ + 1338 phosphate + 669 ADP + 669 GDP + 32 tRNA(Ala) + 11 tRNA(Arg) + 11 tRNA(Asn) + 19 tRNA(Asp) + 2 tRNA(Cys) + 8 tRNA(Gln) + 32 tRNA(Glu) + 16 tRNA(Gly) + 8 tRNA(His) + 20 tRNA(Ile) + 30 tRNA(Leu) + 35 tRNA(Lys) + 9 tRNA(Met) + 12 tRNA(Phe) + 10 tRNA(Pro) + 24 tRNA(Ser) + 18 tRNA(Thr) + tRNA(Trp) + 13 tRNA(Tyr) + 23 tRNA(Val) + YGR043C_peptide  (cytoplasm)

18428. r_YGR046W_peptide_translation
   1546 H2O + 773 ATP + 773 GTP + 17 Ala-tRNA(Ala) + 17 Arg-tRNA(Arg) + 27 Asn-tRNA(Asn) + 16 Asp-tRNA(Asp) + 2 Cys-tRNA(Cys) + 16 Gln-tRNA(Gln) + 18 Glu-tRNA(Glu) + 26 Gly-tRNA(Gly) + 9 His-tRNA(His) + 26 Ile-tRNA(Ile) + 35 Leu-tRNA(Leu) + 37 Lys-tRNA(Lys) + 9 Met-tRNA(Met) + 23 Phe-tRNA(Phe) + 13 Pro-tRNA(Pro) + 31 Ser-tRNA(Ser) + 21 Thr-tRNA(Thr) + 3 Trp-tRNA(Trp) + 22 Tyr-tRNA(Tyr) + 18 Val-tRNA(Val) -> 1546 H+ + 1546 phosphate + 773 ADP + 773 GDP + 17 tRNA(Ala) + 17 tRNA(Arg) + 27 tRNA(Asn) + 16 tRNA(Asp) + 2 tRNA(Cys) + 16 tRNA(Gln) + 18 tRNA(Glu) + 26 tRNA(Gly) + 9 tRNA(His) + 26 tRNA(Ile) + 35 tRNA(Leu) + 37 tRNA(Lys) + 9 tRNA(Met) + 23 tRNA(Phe) + 13 tRNA(Pro) + 31 tRNA(Ser) + 21 tRNA(Thr) + 3 tRNA(Trp) + 22 tRNA(Tyr) + 18 tRNA(Val) + YGR046W_peptide  (cytoplasm)